One subsystem of 2775506928_genes (wtscott31/megasphaera-mjr8396c-gem), a genome-scale metabolic model of an organism or community that the file does not name: 9 reactions and 6 genes.

1. L-lysine carboxy-lyase (cadaverine-forming), EC 4.1.1.18
   H+ + L-Lysine => CO2 + Cadaverine  (cytosol)
   Genes: 2776381336

2. 3-aminopropanal:NAD+ oxidoreductase, EC 1.2.1.3
   2 H+ + NADH + beta-Alanine <=> H2O + NAD + 3-Aminopropanal  (cytosol)
   Genes: 2776383028 or 2776383276

3. putrescine:2-oxoglutarate aminotransferase, EC 2.6.1.82
   2-Oxoglutarate + Putrescine => L-Glutamate + 4-Aminobutanal  (cytosol)
   Genes: 2776381876

4. 5-Aminopentanoate:2-oxoglutarate aminotransferase, EC 2.6.1.48
   2-Oxoglutarate + 5-Aminopentanoate <=> L-Glutamate + 5-Oxopentanoate  (cytosol)

5. glutarate-semialdehyde:NAD+ oxidoreductase, EC 1.2.1.20
   H2O + NAD + 5-Oxopentanoate <=> 2 H+ + NADH + Glutarate  (cytosol)
   Genes: 2776383028 or 2776383276

6. 4-aminobutanal:NAD+ 1-oxidoreductase, EC 1.2.1.3
   H2O + NAD + 4-Aminobutanal => 2 H+ + NADH + GABA  (cytosol)
   Genes: 2776383028 or 2776383276

7. rxn05118, EC 2.6.1.82
   4-Aminobutanal <=> H2O + 1-Pyrroline  (cytosol)
   Genes: 2776381876

8. 1-pyrroline dehydrogenase, EC 1.2.1.19
   2 H2O + NAD + 1-Pyrroline => 2 H+ + NADH + GABA  (cytosol)
   Genes: 2776383028 or 2776383276

9. succinyl-CoA:3-hydroxy-3-methylglutarate CoA-transferase, EC 2.8.3.13
   Succinyl-CoA + Meglutol <=> Succinate + HMG-CoA  (cytosol)
   Genes: 2776381232 or 2776381414

Genes: 2776381336, 2776383028, 2776383276, 2776381876, 2776381232, 2776381414

Subsystem: L-lysine degradation X